Pathway: 2-Oxocarboxylic acid metabolism - Rickettsia endosymbiont of Culicoides impunctatus
KEGG pathway rem01210
Organism: Rickettsia endosymbiont of Culicoides impunctatus (Prokaryotes > Bacteria > Alphaproteobacteria > Rickettsia)
The steps and any description are KEGG's general ones. This genome's genes are matched to them by orthology.
Only part of this genome's gene assignments is listed here.
Class: Pathway map

Citrate cycle, first carbon oxidation, oxaloacetate => 2-oxoglutarate (module M00010, complete in this genome)
Step 1: Oxaloacetate + Acetyl-CoA => Citrate. Reaction R00351.
Step 2: Citrate => Isocitrate. Citrate <=> cis-Aconitate + H2O (R01325, EC 4.2.1.3). Catalysed by aconitate hydratase A / 2-methylisocitrate dehydratase: acnA (LF885_07005). Then: Isocitrate <=> cis-Aconitate + H2O (R01900, EC 4.2.1.3). Catalysed by aconitate hydratase A / 2-methylisocitrate dehydratase: acnA. Alternatively: Citrate <=> Isocitrate (R01324, EC 4.2.1.3). Catalysed by aconitate hydratase A / 2-methylisocitrate dehydratase: acnA.
Step 3: Isocitrate => 2-Oxoglutarate. Reaction R01899 then R00268 or R00267 or R00709.

Further reactions
  3-Methyl-2-oxobutanoic acid <=> L-Valine. L-Valine + 2-Oxoglutarate <=> 3-Methyl-2-oxobutanoic acid + L-Glutamate (R01214, EC 2.6.1.42). Catalysed by branched-chain amino acid aminotransferase: LF885_00415.
  (S)-3-Methyl-2-oxopentanoic acid <=> L-Isoleucine. L-Isoleucine + 2-Oxoglutarate <=> (S)-3-Methyl-2-oxopentanoic acid + L-Glutamate (R02199, EC 2.6.1.42). Catalysed by branched-chain amino acid aminotransferase: LF885_00415.
  4-Phospho-L-aspartate => L-Aspartate 4-semialdehyde. L-Aspartate 4-semialdehyde + Orthophosphate + NADP+ <=> 4-Phospho-L-aspartate + NADPH + H+ (R02291, EC 1.2.1.11). Catalysed by aspartate-semialdehyde dehydrogenase: asd (LF885_03890).
  2-Oxoglutarate => Succinyl-CoA. 2-Oxoglutarate + CoA + NAD+ <=> Succinyl-CoA + CO2 + NADH + H+ (R08549, EC 1.2.1.105). Catalysed by dihydrolipoyl dehydrogenase: lpdA (LF885_00695), lpdA (LF885_04450); 2-oxoglutarate dehydrogenase E2 component (dihydrolipoamide succinyltransferase): odhB (LF885_03390).
  2-Oxoadipate => Glutaryl-CoA. 2-Oxoadipate + CoA + NAD+ <=> Glutaryl-CoA + CO2 + NADH + H+ (R01933, EC 1.2.1.-). Catalysed by dihydrolipoyl dehydrogenase: lpdA; 2-oxoglutarate dehydrogenase E2 component (dihydrolipoamide succinyltransferase): odhB.
  Pyruvate => Acetyl-CoA. Pyruvate + CoA + NAD+ <=> Acetyl-CoA + CO2 + NADH + H+ (R00209, EC 1.2.1.104). Catalysed by pyruvate dehydrogenase E1 component subunit alpha: pdhA (LF885_00090); dihydrolipoyl dehydrogenase: lpdA; pyruvate dehydrogenase E2 component (dihydrolipoyllysine-residue acetyltransferase): LF885_03715.
  3-Methyl-2-oxobutanoic acid => 2-Methylpropanoyl-CoA. 3-Methyl-2-oxobutanoic acid + CoA + NAD+ <=> 2-Methylpropanoyl-CoA + CO2 + NADH + H+ (R01210, EC 1.2.1.25). Catalysed by dihydrolipoyl dehydrogenase: lpdA.
  2-Oxobutanoate <=> (S)-2-Aminobutanoate. (S)-2-Aminobutanoate + 2-Oxoglutarate <=> 2-Oxobutanoate + L-Glutamate (R10991, EC 2.6.1.42). Catalysed by branched-chain amino acid aminotransferase: LF885_00415.
  (S)-3-Methyl-2-oxopentanoic acid => (S)-2-Methylbutanoyl-CoA. (S)-3-Methyl-2-oxopentanoic acid + CoA + NAD+ <=> (S)-2-Methylbutanoyl-CoA + CO2 + NADH + H+ (R03171, EC 1.2.1.25). Catalysed by dihydrolipoyl dehydrogenase: lpdA.
  4-Methyl-2-oxopentanoate <=> L-Leucine. L-Leucine + 2-Oxoglutarate <=> 4-Methyl-2-oxopentanoate + L-Glutamate (R01090, EC 2.6.1.42). Catalysed by branched-chain amino acid aminotransferase: LF885_00415.
  4-Methyl-2-oxopentanoate => 3-Methylbutanoyl-CoA. 4-Methyl-2-oxopentanoate + CoA + NAD+ <=> 3-Methylbutanoyl-CoA + CO2 + NADH + H+ (R01651, EC 1.2.1.25). Catalysed by dihydrolipoyl dehydrogenase: lpdA.
  Links 2-Oxo-5-methylthiopentanoic acid and Homomethionine. 2-Oxo-5-methylthiopentanoic acid + L-Amino acid <=> Homomethionine + 2-Oxo acid (R08622, EC 2.6.1.-). Catalysed by branched-chain amino acid aminotransferase: LF885_00415.
  Links 2-Oxo-6-methylthiohexanoic acid and Dihomomethionine. 2-Oxo-6-methylthiohexanoic acid + L-Amino acid <=> Dihomomethionine + 2-Oxo acid (R08626, EC 2.6.1.-). Catalysed by branched-chain amino acid aminotransferase: LF885_00415.

Modules complete in this genome
  Citrate cycle, first carbon oxidation, oxaloacetate => 2-oxoglutarate (M00010)
  Citrate cycle, second carbon oxidation, 2-oxoglutarate => oxaloacetate (M00011)
